Pyruvate metabolism in Lacticaseibacillus rhamnosus
Subsystem of Lactobacillus rhamnosus strain Lrh34 (Tjmoutinho/Lactobacillus), a genome-scale metabolic model of Lacticaseibacillus rhamnosus. It holds 9 reactions and 20 genes.
The model file names no subsystems; reactions are grouped by the subsystem or pathway that their identifiers have in BiGG, VMH, KEGG or MetaCyc, so a group may be only a fragment of its pathway.

reaction | equation | compartment | EC | gene rule | PMID
(R)-Lactate:ferricytochrome-c 2-oxidoreductase | 2 Cytochrome c3+ + D-Lactate <-> Pyruvate + 2 H+ + 2 Cytochrome c2+ | cytosol | 1.1.2.4 | 47715_._151_._peg_._185 or 47715_._151_._peg_._2479 | -
Pyruvate:oxygen 2-oxidoreductase (phosphorylating) | O2 + Phosphate + Pyruvate + H+ -> CO2 + H2O2 + Acetylphosphate | cytosol | 1.2.3.3 | 47715_._151_._peg_._2533 or 47715_._151_._peg_._2535 or 47715_._151_._peg_._3008 | -
(R)-Lactate:NAD+ oxidoreductase | NAD + D-Lactate <-> NADH + Pyruvate + H+ | cytosol | 1.1.1.28 | (47715_._151_._peg_._185 or 47715_._151_._peg_._2479) or (47715_._151_._peg_._185 or 47715_._151_._peg_._2479) | -
(S)-Lactate:ferricytochrome-c 2-oxidoreductase | 2 Cytochrome c3+ + L-Lactate <-> Pyruvate + 2 H+ + 2 Cytochrome c2+ | cytosol | 1.1.2.3 | 47715_._151_._peg_._116 or 47715_._151_._peg_._1315 or 47715_._151_._peg_._2224 or 47715_._151_._peg_._2432 | -
ATP:pyruvate,phosphate phosphotransferase | ATP + Phosphate + Pyruvate <-> PPi + AMP + Phosphoenolpyruvate + 2 H+ | cytosol | 2.7.9.1 | 47715_._151_._peg_._1791 | -
Acetyl-CoA:formate C-acetyltransferase | Acetyl-CoA + Formate <-> CoA + Pyruvate | cytosol | 2.3.1.54 | 47715_._151_._peg_._2497 or 47715_._151_._peg_._2498 | -
oxaloacetate carboxy-lyase (pyruvate-forming) | Oxaloacetate + H+ -> CO2 + Pyruvate | cytosol | 1.1.1.38, 1.1.1.40, 4.1.1.112 | 47715_._151_._peg_._2045 or 47715_._151_._peg_._2053 or 47715_._151_._peg_._2052 or (47715_._151_._peg_._2185 or 47715_._151_._peg_._2685) | -
(S)-malate:NAD+ oxidoreductase (decarboxylating) | NAD + L-Malate -> NADH + CO2 + Pyruvate | cytosol | 1.1.1.38, 1.1.1.39 | 47715_._151_._peg_._2 | -
(S)-lactate acetaldehyde-lyase (formate-forming) | L-Lactate <-> Formate + Acetaldehyde | cytosol | 4.1.2.36 | 47715_._151_._peg_._1482 or 47715_._151_._peg_._1986 | -